Model Exported from COBRA Toolbox (hongzhonglu/yeast_GEM_multi_omics_analysis): Glyoxylate and dicarboxylate metabolism
Organism: Saccharomyces cerevisiae S288C
8 reactions and 4 genes.

reaction | equation | compartment | EC | gene rule | PMID
catalase | 2 hydrogen peroxide → 2 H2O + oxygen | cytoplasm | - | CTT1 | -
catalase | 2 hydrogen peroxide → 2 H2O + oxygen | cytoplasm | - | CTA1 | -
oxalate:CoA ligase (AMP-forming) | ATP + CoA + Oxalate ⇌ AMP + diphosphate + Oxalyl-CoA | cytoplasm | - | PCS60 | -
2-phosphoglycolate phosphohydrolase | H2O + 2-phosphoglycolate → phosphate + glycolate | cytoplasm | - | - | -
Glycolate:NAD+ oxidoreductase | NAD + glycolate ⇌ glyoxylate + H+ + NADH | cytoplasm | - | GOR1 | -
3-oxalomalate glyoxylate-lyase (oxaloacetate-forming) | 3-oxalomalate(3-) ⇌ glyoxylate + oxaloacetate | cytoplasm | - | - | -
seed:rxn00681 | CoA + H+ + 2-hydroxyglutarate ⇌ glyoxylate + H2O + propionyl-CoA | cytoplasm | - | - | -
malate/beta-methylmalate synthase | glyoxylate + H2O + propionyl-CoA → CoA + H+ + (2R,3S)-3-methylmalate | cytoplasm | - | - | -

Genes: CTT1, CTA1, PCS60, GOR1